NCI_H23_Zielinski_2017_core (PhysiCelldFBA/dfba_sbml_models): Exchange and demand reactions
Organism: Homo sapiens
35 reactions.

Boundary reactions, extracellular space, leaves the system: L-Alanine; Citrate; CO2; L-Glutamate; L-Lactate; L-Proline; Urea; L-Malate.

Boundary reactions, extracellular space, both ways: L-Arginine; Choline; Chloride; H+; H2O; potassium; Sodium; Ammonium; Phosphate.

Boundary reactions, extracellular space, enters the system: L-Asparagine; L-Aspartate; D-Glucose; L-Glutamine; Glycine; L-Isoleucine; L-Leucine; L-Lysine; O2; Ornithine; L-Phenylalanine; L-Serine; L-Threonine; L-Tryptophan; L-Tyrosine; L-Valine.

Boundary reactions, cytosol, enters the system: Guanidinoacetate; Tyr-194 of apo-glycogenin protein (primer for glycogen synthesis).